One subsystem of BOFsensitivity_Yl (jdtibochab/sensitivityAnalysis), a genome-scale metabolic model of Yarrowia lipolytica CLIB122: 6 reactions and 1 gene.

- H2O + LeuktrA4 c <=> (5S,6S)-di-HETE in the cytosol. leukotriene A4 hydrolase, encoded by YALI0F00396g.
- H2O + LeuktrA4 c <=> (5S,6S)-di-HETE in the nucleus. leukotriene A4 hydrolase, encoded by YALI0F00396g.
- H2O + LeuktrA4 c <=> Delta(6)-trans,Delta(8)-cis-leukotriene B4 in the cytosol. leukotriene A4 hydrolase, encoded by YALI0F00396g.
- H2O + LeuktrA4 c <=> Delta(6)-trans,Delta(8)-cis-leukotriene B4 in the nucleus. leukotriene A4 hydrolase, encoded by YALI0F00396g.
- H2O + LeuktrA4 c <=> LeuktrB4 c in the cytosol. leukotriene A4 hydrolase, encoded by YALI0F00396g.
- H2O + LeuktrA4 c <=> LeuktrB4 c in the nucleus. leukotriene A4 hydrolase, encoded by YALI0F00396g.

Subsystem: Arachidonic acid metabolism